Pseudomonas_E_iridis_S37_bc32_testmultiplegenomes (TheMEMOLab/SalmonMicrobialGenomeAtlas_SMGA): Ascorbate and aldarate metabolism
Organism: an organism or community that the file does not name
6 reactions and 5 genes.
The model file names no subsystems; reactions are grouped by the subsystem or pathway that their identifiers have in BiGG, VMH, KEGG or MetaCyc, so a group may be only a fragment of its pathway.

1. L Arabinono 1 4 lactone lactonohydrolase (R_rxn01830), EC 3.1.1.15
   H2O + ab14lac_L -> H+ + arabt_L  (cytosol)
   Genes: Pseudomonas_E_iridis_S37_bc32__testmultiplegenomes.RAST.CDS.833

2. L Arabinonate hydro lyase (R_rxn01828), EC 4.2.1.25
   arabt_L -> H2O + 2ddpent  (cytosol)
   Genes: Pseudomonas_E_iridis_S37_bc32__testmultiplegenomes.RAST.CDS.1679

3. D Glucarate hydro lyase (R_rxn01989), EC 4.2.1.40
   D-Glucarate -> H2O + 5-Dehydro-4-deoxy-D-glucarate  (cytosol)
   Genes: Pseudomonas_E_iridis_S37_bc32__testmultiplegenomes.RAST.CDS.1278

4. 5 Dehydro 4 deoxy D glucarate hydro lyase decarboxylating (R_rxn01634), EC 4.2.1.41
   H+ + 5-Dehydro-4-deoxy-D-glucarate -> H2O + CO2 + 2 5 Dioxopentanoate  (cytosol)
   Genes: Pseudomonas_E_iridis_S37_bc32__testmultiplegenomes.RAST.CDS.4096

5. galactarate hydro lyase 5 dehydro 4 deoxy D glucarate forming (R_rxn03887), EC 4.2.1.42
   D Galactarate -> H2O + 5-Dehydro-4-deoxy-D-glucarate  (cytosol)
   Genes: Pseudomonas_E_iridis_S37_bc32__testmultiplegenomes.RAST.CDS.4093

6. D glucarate hydro lyase (R_rxn07845), EC 4.2.1.40
   D-Glucarate -> H2O + 2dh3dglc  (cytosol)
   Genes: Pseudomonas_E_iridis_S37_bc32__testmultiplegenomes.RAST.CDS.1278

Genes: Pseudomonas_E_iridis_S37_bc32__testmultiplegenomes.RAST.CDS.4096, Pseudomonas_E_iridis_S37_bc32__testmultiplegenomes.RAST.CDS.1679, Pseudomonas_E_iridis_S37_bc32__testmultiplegenomes.RAST.CDS.833, Pseudomonas_E_iridis_S37_bc32__testmultiplegenomes.RAST.CDS.1278, Pseudomonas_E_iridis_S37_bc32__testmultiplegenomes.RAST.CDS.4093